AGORA 1.03 Prevotella loescheii DSM 19665 = JCM 12249 = ATCC 15930: Lipopolysaccharide biosynthesis
Organism: Prevotella loescheii DSM 19665 = JCM 12249 = ATCC 15930
30 reactions and 11 genes.

reaction | equation | compartment | EC | gene rule | PMID
KDOPSr: 3-deoxy-D-manno-octulosonic-acid 8-phosphate synthease, reversible | D-Arabinose 5-phosphate + H2O + Phosphoenolpyruvate <=> 3-Deoxy-D-manno-octulosonate 8-phosphate + phosphate | cytosol | - | g.29664.CDS.2115 | -
KDOPP: 3-deoxy-manno-octulosonate-8-phosphatase | H2O + 3-Deoxy-D-manno-octulosonate 8-phosphate => 3-Deoxy-D-manno-2-octulosonate + phosphate | cytosol | 3.1.3.45 | g.29664.CDS.1240 | -
KDOCT2: 3-deoxy-manno-octulosonate cytidylyltransferase | CTP + 3-Deoxy-D-manno-2-octulosonate => CMP-3-deoxy-D-manno-octulosonate + Diphosphate | cytosol | 2.7.7.38 | g.29664.CDS.741 or g.29664.CDS.2743 | -
CDOSKT: 3-deoxy-D-manno-octulosonic acid transferase | CMP-3-deoxy-D-manno-octulosonate + KDO-lipid IV(A) <=> CMP + H+ + KDO(2)-lipid IV(A) | cytosol | - | g.29664.CDS.937 | -
EDTXS1: Endotoxin Synthesis (lauroyl transferase) | Dodecanoyl-ACP (n-C12:0ACP) + KDO(2)-lipid IV(A) => acyl carrier protein + KDO(2)-lipid IV(A) with laurate | cytosol | 2.3.1.241 | g.29664.CDS.2212 | -
EDTXS2: Endotoxin Synthesis (myristoyl transferase) | KDO(2)-lipid IV(A) with laurate + Myristoyl-ACP (n-C14:0ACP) => acyl carrier protein + KDO(2)-lipid (A) | cytosol | 2.3.1.243 | unknown gene | -
HEPT1: heptosyltransferase I (LPS core synthesis) | ADP-L-glycero-D-manno-heptose + KDO(2)-lipid (A) => ADP + H+ + heptosyl-kdo2-lipidA | cytosol | 2.4 | unknown gene | -
HEPT2: heptosyltransferase II (LPS core synthesis) | ADP-L-glycero-D-manno-heptose + heptosyl-kdo2-lipidA => ADP + H+ + heptosyl-heptosyl-kdo2-lipidA | cytosol | 2 | unknown gene | -
HEPK1: LPS heptose kinase I (LPS core synthesis) | ATP + heptosyl-heptosyl-kdo2-lipidA => ADP + H+ + phospho-heptosyl-heptosyl-kdo2-lipidA | cytosol | - | unknown gene | -
HEPT3: heptosyltransferase III (LPS core synthesis) | ADP-L-glycero-D-manno-heptose + phospho-heptosyl-heptosyl-kdo2-lipidA => ADP + H+ + heptosyl-phospho-heptosyl-heptosyl-kdo2-lipidA | cytosol | - | unknown gene | -
HEPK2: LPS heptose kinase II (LPS core synthesis) | ATP + heptosyl-phospho-heptosyl-heptosyl-kdo2-lipidA => ADP + H+ + phospho-heptosyl-phospho-heptosyl-heptosyl-kdo2-lipidA | cytosol | - | unknown gene | -
MOAT3C: 3-deoxy-D-manno-octulosonic acid transferase III (LPS core biosynthesis) | CMP-3-deoxy-D-manno-octulosonate + phospho-heptosyl-phospho-heptosyl-heptosyl-kdo2-lipidA => CMP + H+ + kdo-phospho-heptosyl-phospho-heptosyl-heptosyl-kdo2-lipidA | cytosol | - | unknown gene | -
RHAT1: rhamnosyltransferase I (LPS core biosynthesis) | dTDP-L-rhamnose + kdo-phospho-heptosyl-phospho-heptosyl-heptosyl-kdo2-lipidA => dTDP + H+ + inner core oligosaccharide lipid A (E coli) | cytosol | - | unknown gene | -
GLCTR1: glucosyltransferase I (LPS core synthesis) | inner core oligosaccharide lipid A (E coli) + UDPglucose => glucosyl-inner core oligosaccharide lipid A + H+ + UDP | cytosol | - | unknown gene | -
GALT1: galactosyltransferase I (LPS core synthesis) | glucosyl-inner core oligosaccharide lipid A + UDPglucose => galactosyl-glucosyl-inner core oligosaccharide lipid A + H+ + UDP | cytosol | - | unknown gene | -
GLCTR2: glucosyltransferase II (LPS core synthesis) | galactosyl-glucosyl-inner core oligosaccharide lipid A + UDPglucose => glucosyl-galactosyl-glucosyl-inner core oligosaccharide lipid A + H+ + UDP | cytosol | - | unknown gene | -
GLCTR3: glucosyltransferase III (LPS core synthesis) | glucosyl-galactosyl-glucosyl-inner core oligosaccharide lipid A + UDPglucose => glucosyl-glucosyl-galactosyl-glucosyl-inner core oligosaccharide lipid A + H+ + UDP | cytosol | - | unknown gene | -
HEPT4: heptosyltransferase IV (LPS core synthesis) | ADP-L-glycero-D-manno-heptose + glucosyl-glucosyl-galactosyl-glucosyl-inner core oligosaccharide lipid A => ADP + core oligosaccharide lipid A + H+ | cytosol | 2.4.1.56 | unknown gene | -
MOAT: 3-deoxy-D-manno-octulosonic acid transferase | CMP-3-deoxy-D-manno-octulosonate + 2,3,23-Tetrakis(beta-hydroxymyristoyl)-D-glucosaminyl-1,6-beta-D-glucosamine 1,4-bisphosphate => CMP + H+ + KDO-lipid IV(A) | cytosol | 2.4.99.12 | g.29664.CDS.937 | -
S7PIr: sedoheptulose 7-phosphate isomerase (reversible) | Sedoheptulose 7-phosphate <=> D-Glycero-D-manno-heptose 7-phosphate | cytosol | - | unknown gene | -
GMHEPK: D-glycero-D-manno-heptose 7-phosphate kinase | ATP + D-Glycero-D-manno-heptose 7-phosphate => ADP + D-Glycero-D-manno-heptose 1,7-bisphosphate + H+ | cytosol | - | unknown gene | -
GMHEPPA: D-glycero-D-manno-heptose 1,7-bisphosphate phosphatase | D-Glycero-D-manno-heptose 1,7-bisphosphate + H2O => D-Glycero-D-manno-heptose 1-phosphate + phosphate | cytosol | - | unknown gene | -
GMHEPAT: D-glycero-D-manno-hepose 1-phosphate adenyltransferase | ATP + D-Glycero-D-manno-heptose 1-phosphate + H+ => ADP-D-glycero-D-manno-heptose + Diphosphate | cytosol | 2.7.7.70 | unknown gene | -
AGMHE: ADP-D-glycero-D-manno-heptose epimerase | ADP-D-glycero-D-manno-heptose => ADP-L-glycero-D-manno-heptose | cytosol | 5.1.3.20 | unknown gene | -
TDPDRRr: dTDP-4-dehydrorhamnose reductase, reversible | dTDP-4-dehydro-6-deoxy-L-mannose(2-) + H+ + NADPH <=> dTDP-L-rhamnose + NADP+ | cytosol | - | g.29664.CDS.2054 or g.29664.CDS.2054 | -
UHGADA: UDP-3-O-acetylglucosamine deacetylase | H2O + UDP-3-O-(3-hydroxytetradecanoyl)-N-acetylglucosamine => acetate + UDP-3-O-(3-hydroxytetradecanoyl)-D-glucosamine | cytosol | 3.5.1.108 | unknown gene | -
U23GAAT: UDP-3-O-(3-hydroxymyristoyl)glucosamine acyltransferase | (R)-3-Hydroxytetradecanoyl-[acyl-carrier protein] + UDP-3-O-(3-hydroxytetradecanoyl)-D-glucosamine => acyl carrier protein + H+ + UDP-2,3-bis(3-hydroxytetradecanoyl)glucosamine | cytosol | 2.3.1.191 | g.29664.CDS.1645 | -
LPADSS: Lipid A disaccaride synthase | 2,3-Bis(3-hydroxytetradecanoyl)-beta-D-glucosaminyl 1-phosphate + UDP-2,3-bis(3-hydroxytetradecanoyl)glucosamine => H+ + Lipid A Disaccharide + UDP | cytosol | 2.4.1.182 | g.29664.CDS.1745 | -
TDSK: Tetraacyldisaccharide 4kinase | ATP + Lipid A Disaccharide => ADP + H+ + 2,3,23-Tetrakis(beta-hydroxymyristoyl)-D-glucosaminyl-1,6-beta-D-glucosamine 1,4-bisphosphate | cytosol | 2.7.1.130 | g.29664.CDS.2044 | -
USHD: UDP-sugar hydrolase | H2O + UDP-2,3-bis(3-hydroxytetradecanoyl)glucosamine => 2 H+ + 2,3-Bis(3-hydroxytetradecanoyl)-beta-D-glucosaminyl 1-phosphate + UMP | cytosol | 3.6.1.54 | g.29664.CDS.2045 | -